A KEGG organism pathway
Organism: Mycobacterium canettii CIPT 140060008 (Prokaryotes > Bacteria > Actinomycetota > Mycobacterium) (part 3 of 8)
Genes are placed on KEGG's reference pathway by orthology. The organism may not use every step.

Reaction sequence 18:
8. (S)-Malate <=> Oxaloacetate. Reaction R00342 (mdh), as in step 10 of reaction sequence 4. Alternatively: Reaction R00361 (mqo), as in step 10 of reaction sequence 4.

Reaction sequence 19:
1. UDP <=> dUDP. Reaction R02018 (nrdE, nrdB, nrdF), as in step 7 of reaction sequence 16.
2. dUDP <=> dUTP. Reaction R02331 (ndkA), as in step 8 of reaction sequence 16.
3. dUTP <=> dUMP. dUTP + H2O <=> dUMP + Diphosphate (R02100, EC 3.6.1.23). Catalysed by dUTP diphosphatase: dut (BN44_60149).
4. dUMP <=> dTMP. dUMP + 5,10-Methylenetetrahydrofolate <=> Dihydrofolate + dTMP (R02101, EC 2.1.1.45). Catalysed by thymidylate synthase: thyA (BN44_60224). Alternatively: 5,10-Methylenetetrahydrofolate + dUMP + NADPH + H+ <=> Tetrahydrofolate + dTMP + NADP+ (R06613, EC 2.1.1.148). Catalysed by thymidylate synthase (FAD): thyX (BN44_60214).
5. dTMP <=> dTDP. ATP + dTMP <=> ADP + dTDP (R02094, EC 2.7.4.9). Catalysed by dTMP kinase: tmk (BN44_70031).
6. dTDP <=> dTTP. ATP + dTDP <=> ADP + dTTP (R02093, EC 2.7.4.6). Catalysed by nucleoside-diphosphate kinase: ndkA.

Reaction sequence 20:
1. D-Fructose 6-phosphate <=> D-Glucosamine 6-phosphate. L-Glutamine + D-Fructose 6-phosphate <=> L-Glutamate + D-Glucosamine 6-phosphate (R00768, EC 2.6.1.16). Catalysed by glutamine---fructose-6-phosphate transaminase (isomerizing): glmS (BN44_80112).
2. D-Glucosamine 6-phosphate <=> alpha-D-Glucosamine 1-phosphate. alpha-D-Glucosamine 1-phosphate <=> D-Glucosamine 6-phosphate (R02060, EC 5.4.2.10). Catalysed by phosphoglucosamine mutase: mrsA (BN44_80117).
3. alpha-D-Glucosamine 1-phosphate <=> N-Acetyl-alpha-D-glucosamine 1-phosphate. Acetyl-CoA + alpha-D-Glucosamine 1-phosphate <=> CoA + N-Acetyl-alpha-D-glucosamine 1-phosphate (R05332, EC 2.3.1.157). Catalysed by bifunctional UDP-N-acetylglucosamine pyrophosphorylase / glucosamine-1-phosphate N-acetyltransferase: glmU (BN44_11133).
4. N-Acetyl-alpha-D-glucosamine 1-phosphate <=> UDP-N-acetyl-alpha-D-glucosamine. UTP + N-Acetyl-alpha-D-glucosamine 1-phosphate <=> Diphosphate + UDP-N-acetyl-alpha-D-glucosamine (R00416, EC 2.7.7.23). Catalysed by bifunctional UDP-N-acetylglucosamine pyrophosphorylase / glucosamine-1-phosphate N-acetyltransferase: glmU.
5. UDP-N-acetyl-alpha-D-glucosamine <=> UDP-N-acetyl-3-(1-carboxyvinyl)-D-glucosamine. Phosphoenolpyruvate + UDP-N-acetyl-alpha-D-glucosamine <=> UDP-N-acetyl-3-(1-carboxyvinyl)-D-glucosamine + Orthophosphate (R00660, EC 2.5.1.7). Catalysed by UDP-N-acetylglucosamine 1-carboxyvinyltransferase: murA (BN44_11471).
6. UDP-N-acetyl-3-(1-carboxyvinyl)-D-glucosamine <=> UDP-N-acetylmuramate. UDP-N-acetylmuramate + NAD+ <=> UDP-N-acetyl-3-(1-carboxyvinyl)-D-glucosamine + NADH + H+ (R03191, EC 1.3.1.98). Catalysed by UDP-N-acetylmuramate dehydrogenase: murB (BN44_10535). Alternatively: UDP-N-acetylmuramate + NADP+ <=> UDP-N-acetyl-3-(1-carboxyvinyl)-D-glucosamine + NADPH + H+ (R03192, EC 1.3.1.98). Catalysed by UDP-N-acetylmuramate dehydrogenase: murB.

Reaction sequence 21:
1. Acetyl-CoA + Oxaloacetate <=> Citrate. Reaction R00351 (citA, gltA), as in step 1 of reaction sequence 4.
2. Citrate <=> cis-Aconitate. Reaction R01325 (acnA), as in step 2 of reaction sequence 4.
3. cis-Aconitate <=> Isocitrate. Reaction R01900 (acnA), as in step 2 of reaction sequence 4.
4. Isocitrate <=> Glyoxylate. Isocitrate <=> Succinate + Glyoxylate (R00479, EC 4.1.3.1). Catalysed by isocitrate/methylisocitrate lyase: icl, aceA.
5. Acetyl-CoA + Glyoxylate <=> (S)-Malate. (S)-Malate + CoA <=> Acetyl-CoA + H2O + Glyoxylate (R00472, EC 2.3.3.9). Catalysed by malate synthase: glcB (BN44_40097).
6. (S)-Malate <=> Oxaloacetate. Reaction R00342 (mdh), as in step 10 of reaction sequence 4.

Reaction sequence 22:
1. Ammonia <=> L-Glutamine. ATP + L-Glutamate + Ammonia <=> ADP + Orthophosphate + L-Glutamine (R00253, EC 6.3.1.2). Catalysed by glutamine synthetase: glnA (BN44_40141), glnA (BN44_50159), glnA (BN44_50161), glnA (BN44_60330).
2. L-Glutamine <=> Carbamoyl phosphate. 2 ATP + L-Glutamine + HCO3- + H2O <=> 2 ADP + Orthophosphate + L-Glutamate + Carbamoyl phosphate (R00575, EC 6.3.5.5). Catalysed by carbamoyl-phosphate synthase large subunit: carB (BN44_11558); carbamoyl-phosphate synthase small subunit: carA (BN44_11557).
3. Carbamoyl phosphate <=> L-Citrulline. Carbamoyl phosphate + L-Ornithine <=> Orthophosphate + L-Citrulline (R01398, EC 2.1.3.3). Catalysed by ornithine carbamoyltransferase: argF (BN44_20218).
4. L-Citrulline <=> N-(L-Arginino)succinate. ATP + L-Citrulline + L-Aspartate <=> AMP + Diphosphate + N-(L-Arginino)succinate (R01954, EC 6.3.4.5). Catalysed by argininosuccinate synthase: argG (BN44_20220).
5. N-(L-Arginino)succinate <=> L-Arginine. N-(L-Arginino)succinate <=> Fumarate + L-Arginine (R01086, EC 4.3.2.1). Catalysed by argininosuccinate lyase: argH (BN44_20221).
6. L-Arginine <=> CO2 + Ammonia. L-Arginine + 2 H2O <=> L-Ornithine + CO2 + 2 Ammonia (R13308, EC 3.5.3.27). Catalysed by arginine dihydrolase: BN44_50283.

Reaction sequence 23:
1. Very-long-chain acyl-CoA <=> Very-long-chain alpha-carboxyacyl-CoA. ATP + Very-long-chain acyl-CoA + HCO3- <=> ADP + Orthophosphate + Very-long-chain alpha-carboxyacyl-CoA (R13256, EC 6.4.1.-). Catalysed by acetyl-CoA/propionyl-CoA/long-chain acyl-CoA carboxylase, biotin carboxylase, biotin carboxyl carrier protein: accA; long-chain acyl-CoA carboxylase carboxyl transferase subunit: accD (BN44_120206); propionyl-CoA/long-chain acyl-CoA carboxylase carboxyl transferase subunit: accD (BN44_70071); acyl-CoA carboxylase epsilon subunit: BN44_70072.
2. New starting compound: Meromycolic acid <=> Meromycoloyl-[acp Pks13]. ATP + Meromycolic acid + Acyl-carrier protein <=> AMP + Diphosphate + Meromycoloyl-[acp Pks13] (R13274, EC 6.2.1.-). Catalysed by fatty acyl-AMP ligase FadD32: fadD32 (BN44_120208).
3. Meromycoloyl-[acp Pks13] + Very-long-chain alpha-carboxyacyl-CoA + alpha,alpha-Trehalose <=> Trehalose mycolic-beta-ketoester. Meromycoloyl-[acp] + Very-long-chain alpha-carboxyacyl-CoA + alpha,alpha-Trehalose <=> Trehalose mycolic-beta-ketoester + CoA + CO2 + Acyl-carrier protein (R13275). Catalysed by polyketide synthase 13: pks (BN44_120207).
4. Trehalose mycolic-beta-ketoester <=> Trehalose monomycolate. Trehalose monomycolate + NADP+ <=> Trehalose mycolic-beta-ketoester + NADPH + H+ (R13276). Catalysed by mycolic acid reductase: BN44_50501.
5. Trehalose monomycolate <=> Trehalose dimycolate. 2 Trehalose monomycolate <=> alpha,alpha-Trehalose + Trehalose dimycolate (R13277, EC 2.3.1.122). Catalysed by diacylglycerol O-acyltransferase / trehalose O-mycolyltransferase / mycolyltransferase Ag85: fbpC (BN44_10156), fbpA (BN44_120211), fbpB (BN44_40149).
6. From the product of step 4: Trehalose monomycolate <=> mAGP. Trehalose monomycolate + AGP <=> alpha,alpha-Trehalose + mAGP (R13278, EC 2.3.1.-). Catalysed by diacylglycerol O-acyltransferase / trehalose O-mycolyltransferase / mycolyltransferase Ag85: fbpC, fbpA, fbpB.
7. From the product of step 4: Trehalose monomycolate + D-Glucose <=> Glucose monomycolate. Trehalose monomycolate + D-Glucose <=> alpha,alpha-Trehalose + Glucose monomycolate (R13280, EC 2.3.1.-). Catalysed by diacylglycerol O-acyltransferase / trehalose O-mycolyltransferase / mycolyltransferase Ag85: fbpC, fbpA, fbpB.

Reaction sequence 24:
1. L-Glutamate <=> N-Acetyl-L-glutamate. Acetyl-CoA + L-Glutamate <=> CoA + N-Acetyl-L-glutamate (R00259, EC 2.3.1.1). Catalysed by amino-acid N-acetyltransferase: BN44_60207; glutamate N-acetyltransferase / amino-acid N-acetyltransferase: argJ (BN44_20215); N-acetylglutamate synthase: BN44_10472.
2. N-Acetyl-L-glutamate <=> N-Acetyl-L-glutamate 5-phosphate. ATP + N-Acetyl-L-glutamate <=> ADP + N-Acetyl-L-glutamate 5-phosphate (R02649, EC 2.7.2.8). Catalysed by acetylglutamate kinase: argB (BN44_20216).
3. N-Acetyl-L-glutamate 5-phosphate <=> N-Acetyl-L-glutamate 5-semialdehyde. N-Acetyl-L-glutamate 5-semialdehyde + Orthophosphate + NADP+ <=> N-Acetyl-L-glutamate 5-phosphate + NADPH + H+ (R03443, EC 1.2.1.38). Catalysed by N-acetyl-gamma-glutamyl-phosphate reductase: argC (BN44_20214).
4. N-Acetyl-L-glutamate 5-semialdehyde <=> N-Acetylornithine. N-Acetylornithine + 2-Oxoglutarate <=> N-Acetyl-L-glutamate 5-semialdehyde + L-Glutamate (R02283, EC 2.6.1.11). Catalysed by acetylornithine/N-succinyldiaminopimelate aminotransferase: argD.
5. N-Acetylornithine <=> L-Ornithine. N-Acetylornithine + L-Glutamate <=> L-Ornithine + N-Acetyl-L-glutamate (R02282, EC 2.3.1.35). Catalysed by glutamate N-acetyltransferase / amino-acid N-acetyltransferase: argJ.

Reaction sequence 25:
1. IMP <=> Xanthosine 5'-phosphate. IMP + NAD+ + H2O <=> Xanthosine 5'-phosphate + NADH + H+ (R01130, EC 1.1.1.205). Catalysed by IMP dehydrogenase: guaB (BN44_80069), guaB (BN44_80070).
2. Xanthosine 5'-phosphate <=> GMP. ATP + Xanthosine 5'-phosphate + Ammonia <=> AMP + Diphosphate + GMP (R01230, EC 6.3.5.2). Catalysed by GMP synthase (glutamine-hydrolysing): guaA (BN44_80054). Alternatively: ATP + Xanthosine 5'-phosphate + L-Glutamine + H2O <=> AMP + Diphosphate + GMP + L-Glutamate (R01231, EC 6.3.5.2). Catalysed by GMP synthase (glutamine-hydrolysing): guaA.
3. GMP <=> GDP. ATP + GMP <=> ADP + GDP (R00332, EC 2.7.4.8). Catalysed by guanylate kinase: gmk (BN44_11565).
4. GDP <=> GTP. ATP + GDP <=> ADP + GTP (R00330, EC 2.7.4.6). Catalysed by nucleoside-diphosphate kinase: ndkA.

Reaction sequence 26:
1. UMP <=> UDP. ATP + UMP <=> ADP + UDP (R00158, EC 2.7.4.22). Catalysed by uridylate kinase: pyrH (BN44_60356).
2. UDP <=> UTP. ATP + UDP <=> ADP + UTP (R00156, EC 2.7.4.6). Catalysed by nucleoside-diphosphate kinase: ndkA.
3. UTP <=> CTP. ATP + UTP + Ammonia <=> ADP + Orthophosphate + CTP (R00571, EC 6.3.4.2). Catalysed by CTP synthase: pyrG (BN44_20265). Alternatively: ATP + UTP + L-Glutamine + H2O <=> ADP + Orthophosphate + CTP + L-Glutamate (R00573, EC 6.3.4.2). Catalysed by CTP synthase: pyrG.
4. CTP <=> CDP. ATP + CDP <=> ADP + CTP (R00570, EC 2.7.4.6). Catalysed by nucleoside-diphosphate kinase: ndkA.

Reaction sequence 27:
1. L-Aspartate <=> Iminoaspartate. L-Aspartate + Oxygen <=> Iminoaspartate + Hydrogen peroxide (R00481, EC 1.4.3.16). Catalysed by L-aspartate oxidase: nadB (BN44_20151).
2. Iminoaspartate <=> Quinolinate. Quinolinate + 2 H2O + Orthophosphate <=> Iminoaspartate + Glycerone phosphate (R04292, EC 2.5.1.72). Catalysed by quinolinate synthase: nadA (BN44_20150).
3. Quinolinate <=> Nicotinate D-ribonucleotide. Nicotinate D-ribonucleotide + Diphosphate + CO2 <=> Quinolinate + 5-Phospho-alpha-D-ribose 1-diphosphate (R03348, EC 2.4.2.19). Catalysed by nicotinate-nucleotide pyrophosphorylase (carboxylating): nadC (BN44_20152).
4. Nicotinate D-ribonucleotide <=> Deamino-NAD+. ATP + Nicotinate D-ribonucleotide <=> Diphosphate + Deamino-NAD+ (R03005, EC 2.7.7.1, 2.7.7.18). Catalysed by nicotinate-nucleotide adenylyltransferase: nadD (BN44_50394); HTH-type transcriptional regulator, transcriptional repressor of NAD biosynthesis genes: nadR (BN44_10246).
5. Deamino-NAD+ <=> NAD+. ATP + Deamino-NAD+ + L-Glutamine + H2O <=> AMP + Diphosphate + NAD+ + L-Glutamate (R00257, EC 6.3.5.1). Catalysed by NAD+ synthase (glutamine-hydrolysing): nadE (BN44_50421).

Reaction sequence 28:
1. L-Valine <=> 3-Methyl-2-oxobutanoic acid. Reaction R01214 (ilvE), as in step 5 of reaction sequence 7.
2. 3-Methyl-2-oxobutanoic acid <=> 2-Dehydropantoate. 5,10-Methylenetetrahydrofolate + 3-Methyl-2-oxobutanoic acid + H2O <=> Tetrahydrofolate + 2-Dehydropantoate (R01226, EC 2.1.2.11). Catalysed by 3-methyl-2-oxobutanoate hydroxymethyltransferase: panB (BN44_50165).
3. 2-Dehydropantoate <=> (R)-Pantoate. (R)-Pantoate + NADP+ <=> 2-Dehydropantoate + NADPH + H+ (R02472, EC 1.1.1.169). Catalysed by 2-dehydropantoate 2-reductase: BN44_60032.
4. New starting compound: L-Aspartate <=> beta-Alanine. L-Aspartate <=> beta-Alanine + CO2 (R00489, EC 4.1.1.11, 4.1.1.15). Catalysed by aspartate 1-decarboxylase: panD (BN44_110097); glutamate decarboxylase: gadB (BN44_80107).
5. (R)-Pantoate + beta-Alanine <=> Pantothenate. ATP + (R)-Pantoate + beta-Alanine <=> AMP + Diphosphate + Pantothenate (R02473, EC 6.3.2.1). Catalysed by pantoate--beta-alanine ligase: panC (BN44_110098).

Reaction sequence 29:
1. Pantothenate <=> D-4'-Phosphopantothenate. ATP + Pantothenate <=> ADP + D-4'-Phosphopantothenate (R03018, EC 2.7.1.33). Catalysed by type I pantothenate kinase: coaA (BN44_11216); type III pantothenate kinase: BN44_110096.
2. D-4'-Phosphopantothenate <=> (R)-4'-Phosphopantothenoyl-L-cysteine. CTP + D-4'-Phosphopantothenate + L-Cysteine <=> CMP + Diphosphate + (R)-4'-Phosphopantothenoyl-L-cysteine (R04231, EC 6.3.2.5). Catalysed by phosphopantothenoylcysteine decarboxylase / phosphopantothenate---cysteine ligase: dfp (BN44_11567).
3. (R)-4'-Phosphopantothenoyl-L-cysteine <=> Pantetheine 4'-phosphate. (R)-4'-Phosphopantothenoyl-L-cysteine <=> Pantetheine 4'-phosphate + CO2 (R03269, EC 4.1.1.36). Catalysed by phosphopantothenoylcysteine decarboxylase / phosphopantothenate---cysteine ligase: dfp.
4. Pantetheine 4'-phosphate <=> Dephospho-CoA. ATP + Pantetheine 4'-phosphate <=> Diphosphate + Dephospho-CoA (R03035, EC 2.7.7.3). Catalysed by pantetheine-phosphate adenylyltransferase: kdtB (BN44_60446).
5. Dephospho-CoA <=> CoA. ATP + Dephospho-CoA <=> ADP + CoA (R00130, EC 2.7.1.24). Catalysed by dephospho-CoA kinase: coaE (BN44_20189).

Reaction sequence 30:
1. Pimeloyl-[acyl-carrier protein] <=> 8-Amino-7-oxononanoate. Pimeloyl-[acyl-carrier protein] + L-Alanine <=> 8-Amino-7-oxononanoate + Acyl-carrier protein + CO2 (R10124, EC 2.3.1.47). Catalysed by 8-amino-7-oxononanoate synthase: bioF (BN44_10039), bioF (BN44_20140).
2. New starting compound: Pimeloyl-CoA <=> 8-Amino-7-oxononanoate. Pimeloyl-CoA + L-Alanine <=> 8-Amino-7-oxononanoate + CoA + CO2 (R03210, EC 2.3.1.47). Catalysed by 8-amino-7-oxononanoate synthase: bioF.
3. 8-Amino-7-oxononanoate <=> 7,8-Diaminononanoate. S-Adenosyl-L-methionine + 8-Amino-7-oxononanoate <=> S-Adenosyl-4-methylthio-2-oxobutanoate + 7,8-Diaminononanoate (R03231, EC 2.6.1.62). Catalysed by adenosylmethionine---8-amino-7-oxononanoate aminotransferase: bioA (BN44_20139).
4. 7,8-Diaminononanoate <=> Dethiobiotin. ATP + 7,8-Diaminononanoate + CO2 <=> ADP + Orthophosphate + Dethiobiotin (R03182, EC 6.3.3.3). Catalysed by dethiobiotin synthetase: bioD (BN44_20141).
5. Dethiobiotin <=> Biotin. Dethiobiotin + Sulfur donor + 2 S-Adenosyl-L-methionine + 2 e- + 2 H+ <=> Biotin + 2 L-Methionine + 2 5'-Deoxyadenosine (R01078, EC 2.8.1.6). Catalysed by biotin synthase: bioB (BN44_20145).

Reaction sequence 31:
1. L-Glutamate + L-Cysteine <=> gamma-L-Glutamyl-L-cysteine. ATP + L-Glutamate + L-Cysteine <=> ADP + Orthophosphate + gamma-L-Glutamyl-L-cysteine (R00894, EC 6.3.2.2). Catalysed by glutamate---cysteine ligase: BN44_120102; glutamate---cysteine ligase / carboxylate-amine ligase: BN44_10477.
2. New starting compound: L-Histidine <=> Hercynine. L-Histidine + 3 S-Adenosyl-L-methionine + H+ <=> Hercynine + 3 S-Adenosyl-L-homocysteine (R01169, EC 2.1.1.44). Catalysed by L-histidine Nalpha-methyltransferase: BN44_120099.
3. gamma-L-Glutamyl-L-cysteine + Hercynine <=> gamma-L-Glutamyl-S-(hercyn-2-yl)-L-cysteine S-oxide. Hercynine + gamma-L-Glutamyl-L-cysteine + Oxygen <=> gamma-L-Glutamyl-S-(hercyn-2-yl)-L-cysteine S-oxide + H2O (R11013, EC 1.14.99.50). Catalysed by gamma-glutamyl hercynylcysteine S-oxide synthase: BN44_120101.
4. gamma-L-Glutamyl-S-(hercyn-2-yl)-L-cysteine S-oxide <=> S-(Hercyn-2-yl)-L-cysteine S-oxide. gamma-L-Glutamyl-S-(hercyn-2-yl)-L-cysteine S-oxide + H2O <=> S-(Hercyn-2-yl)-L-cysteine S-oxide + L-Glutamate (R11021, EC 3.5.1.118). Catalysed by gamma-glutamyl hercynylcysteine S-oxide hydrolase: BN44_120100.
5. S-(Hercyn-2-yl)-L-cysteine S-oxide <=> Ergothioneine. S-(Hercyn-2-yl)-L-cysteine S-oxide + Reduced acceptor <=> Ergothioneine + Pyruvate + Ammonia + Acceptor (R11023, EC 4.4.1.36). Catalysed by hercynylcysteine S-oxide lyase: BN44_120098.

Reaction sequence 32:
1. Decaprenol phosphate + UDP-N-acetyl-D-glucosamine <=> GlcNAc-pyrophosphoryldecaprenol. UDP-N-acetyl-D-glucosamine + Decaprenol phosphate <=> UMP + GlcNAc-pyrophosphoryldecaprenol (R12075, EC 2.7.8.35). Catalysed by UDP-GlcNAc:undecaprenyl-phosphate/decaprenyl-phosphate GlcNAc-1-phosphate transferase: rfe (BN44_11457).
2. GlcNAc-pyrophosphoryldecaprenol + dTDP-L-rhamnose <=> Rhamnosyl-N-acetyl-glucosaminyl-decaprenyl diphosphate. dTDP-L-rhamnose + GlcNAc-pyrophosphoryldecaprenol <=> dTDP + Rhamnosyl-N-acetyl-glucosaminyl-decaprenyl diphosphate (R12077, EC 2.4.1.289). Catalysed by N-acetylglucosaminyl-diphospho-decaprenol L-rhamnosyltransferase: BN44_70052.
3. Rhamnosyl-N-acetyl-glucosaminyl-decaprenyl diphosphate + UDP-alpha-D-galactofuranose <=> Glycolipid 3. UDP-alpha-D-galactofuranose + Rhamnosyl-N-acetyl-glucosaminyl-decaprenyl diphosphate <=> UDP + Glycolipid 3 (R12078, EC 2.4.1.287). Catalysed by rhamnopyranosyl-N-acetylglucosaminyl-diphospho-decaprenol beta-1,3/1,4-galactofuranosyltransferase: glfT (BN44_120190).
4. Glycolipid 3 <=> Glycolipid 4. UDP-alpha-D-galactofuranose + Glycolipid 3 <=> UDP + Glycolipid 4 (R12079, EC 2.4.1.287). Catalysed by rhamnopyranosyl-N-acetylglucosaminyl-diphospho-decaprenol beta-1,3/1,4-galactofuranosyltransferase: glfT.
5. Glycolipid 4 <=> Glycolipid 5. UDP-alpha-D-galactofuranose + Glycolipid 4 <=> UDP + Glycolipid 5 (R12080, EC 2.4.1.288). Catalysed by galactofuranosylgalactofuranosylrhamnosyl-N-acetylglucosaminyl-diphospho-decaprenol beta-1,5/1,6-galactofuranosyltransferase: glfT (BN44_120215).

Reaction sequence 33:
1. L-Glutamate <=> 4-Aminobutanoate. L-Glutamate <=> 4-Aminobutanoate + CO2 (R00261, EC 4.1.1.15). Catalysed by glutamate decarboxylase: gadB.
2. 4-Aminobutanoate <=> Succinate semialdehyde. 4-Aminobutanoate + 2-Oxoglutarate <=> Succinate semialdehyde + L-Glutamate (R01648, EC 2.6.1.19). Catalysed by 4-aminobutyrate aminotransferase / (S)-3-amino-2-methylpropionate transaminase / 5-aminovalerate transaminase: gabT (BN44_60050).
3. Succinate semialdehyde <=> Succinate. Succinate semialdehyde + NAD+ + H2O <=> Succinate + NADH + H+ (R00713, EC 1.2.1.16). Catalysed by succinate-semialdehyde dehydrogenase / glutarate-semialdehyde dehydrogenase: gabD (BN44_10269), gabD (BN44_20305). Alternatively: Succinate semialdehyde + NADP+ + H2O <=> Succinate + NADPH + H+ (R00714, EC 1.2.1.16, 1.2.1.79). Catalysed by succinate-semialdehyde dehydrogenase / glutarate-semialdehyde dehydrogenase: gabD.

Reaction sequence 34:
1. IMP <=> N6-(1,2-Dicarboxyethyl)-AMP. GTP + IMP + L-Aspartate <=> GDP + Orthophosphate + N6-(1,2-Dicarboxyethyl)-AMP (R01135, EC 6.3.4.4). Catalysed by adenylosuccinate synthase: purA (BN44_10398).
2. N6-(1,2-Dicarboxyethyl)-AMP <=> AMP. N6-(1,2-Dicarboxyethyl)-AMP <=> Fumarate + AMP (R01083, EC 4.3.2.2). Catalysed by adenylosuccinate lyase: BN44_10849.
3. AMP <=> ADP. ATP + AMP <=> 2 ADP (R00127, EC 2.7.4.3). Catalysed by adenylate kinase: adk (BN44_10811).
4. ADP <=> ATP. ATP + NDP <=> ADP + Nucleoside triphosphate (R00331, EC 2.7.4.6). Catalysed by nucleoside-diphosphate kinase: ndkA.

Reaction sequence 35:
1. Sulfate <=> Adenylyl sulfate. ATP + Sulfate <=> Diphosphate + Adenylyl sulfate (R00529, EC 2.7.7.4). Catalysed by bifunctional enzyme CysN/CysC: BN44_11438; sulfate adenylyltransferase subunit 2: cysD (BN44_11437).
2. Adenylyl sulfate <=> 3'-Phosphoadenylyl sulfate. ATP + Adenylyl sulfate <=> ADP + 3'-Phosphoadenylyl sulfate (R00509, EC 2.7.1.25). Catalysed by bifunctional enzyme CysN/CysC: BN44_11438.
3. 3'-Phosphoadenylyl sulfate <=> Sulfite. Thioredoxin + 3'-Phosphoadenylyl sulfate <=> Thioredoxin disulfide + Sulfite + Adenosine 3',5'-bisphosphate (R02021, EC 1.8.4.8). Catalysed by phosphoadenosine phosphosulfate reductase: cysH (BN44_50362).
4. Sulfite <=> Hydrogen sulfide. Hydrogen sulfide + 6 Oxidized ferredoxin + 3 H2O <=> Sulfite + 6 Reduced ferredoxin + 6 H+ (R00859, EC 1.8.7.1). Catalysed by sulfite reductase (ferredoxin): sirA (BN44_50361).

Reaction sequence 36:
1. alpha-D-Glucose <=> alpha-D-Glucose 6-phosphate. Reaction R01786 (BN44_10712), as in step 1 of reaction sequence 8. Alternatively: Reaction R02189 (ppgK), as in step 1 of reaction sequence 8.
2. alpha-D-Glucose 6-phosphate <=> D-Glucose 1-phosphate. D-Glucose 1-phosphate <=> alpha-D-Glucose 6-phosphate (R00959, EC 5.4.2.2). Catalysed by phosphoglucomutase: pgm (BN44_60581).
3. D-Glucose 1-phosphate <=> UDP-glucose. UTP + D-Glucose 1-phosphate <=> Diphosphate + UDP-glucose (R00289, EC 2.7.7.9). Catalysed by UTP--glucose-1-phosphate uridylyltransferase: galU (BN44_11105).

Reaction sequence 37:
1. Glycine + Lipoylprotein <=> [Protein]-S8-aminomethyldihydrolipoyllysine + CO2 (R03425, EC 1.4.4.2). Catalysed by glycine cleavage system P protein (glycine dehydrogenase): gcvP (BN44_40092).
2. [Protein]-S8-aminomethyldihydrolipoyllysine + Tetrahydrofolate <=> Dihydrolipoylprotein + 5,10-Methylenetetrahydrofolate + Ammonia (R04125, EC 2.1.2.10). Catalysed by glycine cleavage system T protein (aminomethyltransferase): gcvT (BN44_50148).
3. Dihydrolipoylprotein <=> Lipoylprotein. Dihydrolipoylprotein + NAD+ <=> Lipoylprotein + NADH + H+ (R03815, EC 1.8.1.4). Catalysed by dihydrolipoyl dehydrogenase: lpd.
4. From the substrate of step 2: Glycine + Tetrahydrofolate <=> Ammonia + 5,10-Methylenetetrahydrofolate. Glycine + Tetrahydrofolate + NAD+ <=> 5,10-Methylenetetrahydrofolate + Ammonia + CO2 + NADH + H+ (R01221, EC 1.4.1.27). Catalysed by glycine cleavage system P protein (glycine dehydrogenase): gcvP; dihydrolipoyl dehydrogenase: lpd; glycine cleavage system T protein (aminomethyltransferase): gcvT; glycine cleavage system H protein: gcvH (BN44_40086).

Reaction sequence 38:
1. 3-Methyl-2-oxobutanoic acid + Acetyl-CoA <=> alpha-Isopropylmalate. alpha-Isopropylmalate + CoA <=> Acetyl-CoA + 3-Methyl-2-oxobutanoic acid + H2O (R01213, EC 2.3.3.13). Catalysed by 2-isopropylmalate synthase: leuA (BN44_120109).
2. alpha-Isopropylmalate => (2R,3S)-3-Isopropylmalate. alpha-Isopropylmalate <=> 2-Isopropylmaleate + H2O (R03968, EC 4.2.1.33). Catalysed by 3-isopropylmalate/(R)-2-methylmalate dehydratase large subunit: leuC (BN44_60472); 3-isopropylmalate/(R)-2-methylmalate dehydratase small subunit: leuD (BN44_60471). Then: (2R,3S)-3-Isopropylmalate <=> 2-Isopropylmaleate + H2O (R04001, EC 4.2.1.33). Catalysed by 3-isopropylmalate/(R)-2-methylmalate dehydratase large subunit: leuC; 3-isopropylmalate/(R)-2-methylmalate dehydratase small subunit: leuD.
3. (2R,3S)-3-Isopropylmalate <=> 4-Methyl-2-oxopentanoate. (2R,3S)-3-Isopropylmalate + NAD+ <=> (2S)-2-Isopropyl-3-oxosuccinate + NADH + H+ (R04426, EC 1.1.1.85). Catalysed by 3-isopropylmalate dehydrogenase: leuB (BN44_60479). Then: 4-Methyl-2-oxopentanoate + CO2 <=> (2S)-2-Isopropyl-3-oxosuccinate (R01652). Non-enzymatic.

Reaction sequence 39:
1. D-Glucose 1-phosphate <=> dTDP-glucose. dTTP + D-Glucose 1-phosphate <=> Diphosphate + dTDP-glucose (R02328, EC 2.7.7.24). Catalysed by glucose-1-phosphate thymidylyltransferase: rmlA (BN44_10374).
2. dTDP-glucose <=> dTDP-4-oxo-6-deoxy-D-glucose. dTDP-glucose <=> dTDP-4-oxo-6-deoxy-D-glucose + H2O (R06513, EC 4.2.1.46). Catalysed by dTDP-glucose 4,6-dehydratase: BN44_120192, rmlB (BN44_80141).
3. dTDP-4-oxo-6-deoxy-D-glucose <=> dTDP-4-dehydro-beta-L-rhamnose (R06514, EC 5.1.3.13). Catalysed by dTDP-4-dehydrorhamnose 3,5-epimerase: rmlC (BN44_80142).
4. dTDP-4-dehydro-beta-L-rhamnose <=> dTDP-L-rhamnose. dTDP-L-rhamnose + NADP+ <=> dTDP-4-dehydro-beta-L-rhamnose + NADPH + H+ (R02777, EC 1.1.1.133). Catalysed by dTDP-4-dehydrorhamnose reductase: rmlD (BN44_70053).

Reaction sequence 40 (genes listed for only part of it):
1. D-Glucose 1-phosphate <=> UDP-glucose. Reaction R00289 (galU), as in step 3 of reaction sequence 36.
2. UDP-glucose <=> Amylose. UDP-glucose + Amylose <=> UDP + Amylose (R00292, EC 2.4.1.11). Catalysed by glycogen synthase: BN44_60526.
3. From the substrate of step 1: D-Glucose 1-phosphate <=> ADP-glucose. ATP + D-Glucose 1-phosphate <=> Diphosphate + ADP-glucose (R00948, EC 2.7.7.27). Catalysed by glucose-1-phosphate adenylyltransferase: glgC (BN44_11354).
4. ADP-glucose <=> Amylose. Reaction R02421. No gene is listed for this step.
5. Amylose <=> Starch (R02110, EC 2.4.1.18). Catalysed by 1,4-alpha-glucan branching enzyme: glgB (BN44_11491); 1,4-alpha-glucan branching enzyme: BN44_60525.

Reaction sequence 41:
1. Octanoyl-[acp] <=> [Lipoyl-carrier protein E2]-N6-octanoyl-L-lysine. Octanoyl-[acp] + Lipoyl-carrier protein E2 <=> [Lipoyl-carrier protein E2]-N6-octanoyl-L-lysine + Acyl-carrier protein (R12427, EC 2.3.1.181). Catalysed by lipoyl(octanoyl) transferase: lipB (BN44_50155).
2. [Lipoyl-carrier protein E2]-N6-octanoyl-L-lysine <=> Enzyme N6-(dihydrolipoyl)lysine. [Lipoyl-carrier protein E2]-N6-octanoyl-L-lysine + [Fe-S] cluster scaffold protein carrying a [4Fe-4S]2+ cluster + 2 S-Adenosyl-L-methionine + 2 Reduced [2Fe-2S] ferredoxin + 8 H+ <=> Enzyme N6-(dihydrolipoyl)lysine + [Fe-S] cluster scaffold protein + 2 Hydrogen sulfide + 4 Fe2+ + 2 L-Methionine + 2 5'-Deoxyadenosine + 2 Oxidized [2Fe-2S] ferredoxin (R12423, EC 2.8.1.8). Catalysed by lipoyl synthase: lipA (BN44_50156).
3. From the substrate of step 1: Octanoyl-[acp] <=> [Glycine cleavage system H]-N6-octanoyl-L-lysine. Octanoyl-[acp] + Glycine cleavage system H <=> [Glycine cleavage system H]-N6-octanoyl-L-lysine + Acyl-carrier protein (R12428, EC 2.3.1.181). Catalysed by lipoyl(octanoyl) transferase: lipB.
4. [Glycine cleavage system H]-N6-octanoyl-L-lysine <=> Dihydrolipoylprotein. [Glycine cleavage system H]-N6-octanoyl-L-lysine + [Fe-S] cluster scaffold protein carrying a [4Fe-4S]2+ cluster + 2 S-Adenosyl-L-methionine + 2 Reduced [2Fe-2S] ferredoxin + 8 H+ <=> Dihydrolipoylprotein + [Fe-S] cluster scaffold protein + 2 Hydrogen sulfide + 4 Fe2+ + 2 L-Methionine + 2 5'-Deoxyadenosine + 2 Oxidized [2Fe-2S] ferredoxin (R12424, EC 2.8.1.8). Catalysed by lipoyl synthase: lipA.

Reaction sequence 42:
1. L-Ornithine <=> L-Glutamate 5-semialdehyde. L-Ornithine + 2-Oxoglutarate <=> L-Glutamate 5-semialdehyde + L-Glutamate (R00667, EC 2.6.1.13). Catalysed by ornithine--oxo-acid transaminase: rocD (BN44_50282).
2. L-Glutamate 5-semialdehyde <=> (S)-1-Pyrroline-5-carboxylate. L-Glutamate 5-semialdehyde <=> (S)-1-Pyrroline-5-carboxylate + H2O (R03314). Non-enzymatic.
3. (S)-1-Pyrroline-5-carboxylate <=> L-Proline. L-Proline + NAD+ <=> (S)-1-Pyrroline-5-carboxylate + NADH + H+ (R01248, EC 1.5.1.2). Catalysed by pyrroline-5-carboxylate reductase: proC (BN44_10554). Alternatively: L-Proline + NADP+ <=> (S)-1-Pyrroline-5-carboxylate + NADPH + H+ (R01251, EC 1.5.1.2). Catalysed by pyrroline-5-carboxylate reductase: proC.
4. L-Proline <=> (S)-1-Pyrroline-5-carboxylate. L-Proline + Quinone <=> (S)-1-Pyrroline-5-carboxylate + Hydroquinone (R01253, EC 1.5.5.2). Catalysed by proline dehydrogenase: BN44_11328.

Reaction sequence 43:
1. 3-Phospho-D-glycerate <=> 3-Phosphonooxypyruvate. 3-Phospho-D-glycerate + NAD+ <=> 3-Phosphonooxypyruvate + NADH + H+ (R01513, EC 1.1.1.95). Catalysed by D-3-phosphoglycerate dehydrogenase / 2-oxoglutarate reductase: serA (BN44_10806), serA (BN44_60480).
2. 3-Phosphonooxypyruvate <=> O-Phospho-L-serine. O-Phospho-L-serine + 2-Oxoglutarate <=> 3-Phosphonooxypyruvate + L-Glutamate (R04173, EC 2.6.1.52). Catalysed by phosphoserine aminotransferase: serC (BN44_10965).
3. O-Phospho-L-serine <=> L-Serine. O-Phospho-L-serine + H2O <=> L-Serine + Orthophosphate (R00582, EC 3.1.3.3). Catalysed by phosphoserine phosphatase: serB (BN44_60538).

Reaction sequence 44:
1. Dimethylallyl diphosphate + Isopentenyl diphosphate <=> Geranyl diphosphate. Dimethylallyl diphosphate + Isopentenyl diphosphate <=> Diphosphate + Geranyl diphosphate (R01658, EC 2.5.1.1). Catalysed by geranylgeranyl diphosphate synthase, type I: grcC (BN44_11101), BN44_50106, idsB (BN44_80042), idsA (BN44_80056).
2. Geranyl diphosphate + Isopentenyl diphosphate <=> trans,trans-Farnesyl diphosphate. Geranyl diphosphate + Isopentenyl diphosphate <=> Diphosphate + trans,trans-Farnesyl diphosphate (R02003, EC 2.5.1.10). Catalysed by geranylgeranyl diphosphate synthase, type I: grcC, BN44_50106, idsB, idsA.
3. trans,trans-Farnesyl diphosphate + Isopentenyl diphosphate <=> Geranylgeranyl diphosphate. trans,trans-Farnesyl diphosphate + Isopentenyl diphosphate <=> Diphosphate + Geranylgeranyl diphosphate (R02061, EC 2.5.1.29). Catalysed by geranylgeranyl diphosphate synthase, type I: grcC, BN44_50106, idsB, idsA.

Reaction sequence 45:
1. L-Glutamate <=> L-Glutamyl 5-phosphate. ATP + L-Glutamate <=> ADP + L-Glutamyl 5-phosphate (R00239, EC 2.7.2.11). Catalysed by glutamate 5-kinase: proB (BN44_50422).
2. L-Glutamyl 5-phosphate <=> L-Glutamate 5-semialdehyde. L-Glutamate 5-semialdehyde + Orthophosphate + NADP+ <=> L-Glutamyl 5-phosphate + NADPH + H+ (R03313, EC 1.2.1.41). Catalysed by glutamate-5-semialdehyde dehydrogenase: proA (BN44_50406).
3. L-Glutamate 5-semialdehyde <=> (S)-1-Pyrroline-5-carboxylate. L-Glutamate 5-semialdehyde <=> (S)-1-Pyrroline-5-carboxylate + H2O (R03314). Non-enzymatic.
4. (S)-1-Pyrroline-5-carboxylate <=> L-Proline. Reaction R01251 (proC), as in step 3 of reaction sequence 42.

Reaction sequence 46:
1. Triacylglycerol <=> 1,2-Diacyl-sn-glycerol. Triacylglycerol + H2O <=> 1,2-Diacyl-sn-glycerol + Fatty acid (R02250, EC 3.1.1.3). Catalysed by triacylglycerol lipase: lipY (BN44_60614).

The pathway described above: Metabolic pathways - Mycobacterium canettii CIPT 140060008
KEGG pathway mcq01100
